# Biosynthesis of nucleotide sugars - Acinetobacter chenhuanii
KEGG pathway achu01250
Organism: Acinetobacter chenhuanii (Prokaryotes > Bacteria > other Gammaproteobacteria > Acinetobacter)
The steps and any description are KEGG's general ones. This genome's genes are matched to them by orthology.
Only part of this genome's gene assignments is listed here.
Class: Pathway map

## UDP-MurNAc biosynthesis, Fru-6P => UDP-MurNAc (module M00995, complete in this genome)
(1) D-Fructose 6-phosphate => D-Glucosamine 6-phosphate. L-Glutamine + D-Fructose 6-phosphate <=> L-Glutamate + D-Glucosamine 6-phosphate (R00768, EC 2.6.1.16). Catalysed by glutamine---fructose-6-phosphate transaminase (isomerizing): glmS (ABLB96_02170).
(2) D-Glucosamine 6-phosphate => alpha-D-Glucosamine 1-phosphate. Reaction R02060.
(3) alpha-D-Glucosamine 1-phosphate => N-Acetyl-alpha-D-glucosamine 1-phosphate. Acetyl-CoA + alpha-D-Glucosamine 1-phosphate <=> CoA + N-Acetyl-alpha-D-glucosamine 1-phosphate (R05332, EC 2.3.1.157). Catalysed by bifunctional UDP-N-acetylglucosamine pyrophosphorylase / glucosamine-1-phosphate N-acetyltransferase: glmU (ABLB96_02165).
(4) N-Acetyl-alpha-D-glucosamine 1-phosphate => UDP-N-acetyl-alpha-D-glucosamine. UTP + N-Acetyl-alpha-D-glucosamine 1-phosphate <=> Diphosphate + UDP-N-acetyl-alpha-D-glucosamine (R00416, EC 2.7.7.23). Catalysed by bifunctional UDP-N-acetylglucosamine pyrophosphorylase / glucosamine-1-phosphate N-acetyltransferase: glmU.
(5) UDP-N-acetyl-alpha-D-glucosamine => UDP-N-acetyl-3-(1-carboxyvinyl)-D-glucosamine. Phosphoenolpyruvate + UDP-N-acetyl-alpha-D-glucosamine <=> UDP-N-acetyl-3-(1-carboxyvinyl)-D-glucosamine + Orthophosphate (R00660, EC 2.5.1.7). Catalysed by UDP-N-acetylglucosamine 1-carboxyvinyltransferase: murA (ABLB96_05895).
(6) UDP-N-acetyl-3-(1-carboxyvinyl)-D-glucosamine => UDP-N-acetylmuramate. Reaction R03191 or R03192.

## Further reactions
  3-Deoxy-D-manno-octulosonate => CMP-3-deoxy-D-manno-octulosonate. CTP + 3-Deoxy-D-manno-octulosonate <=> Diphosphate + CMP-3-deoxy-D-manno-octulosonate (R03351, EC 2.7.7.38). Catalysed by 3-deoxy-manno-octulosonate cytidylyltransferase (CMP-KDO synthetase): kdsB (ABLB96_12640).
  D-Glucose 1-phosphate => UDP-glucose. UTP + D-Glucose 1-phosphate <=> Diphosphate + UDP-glucose (R00289, EC 2.7.7.9). Catalysed by UTP--glucose-1-phosphate uridylyltransferase: galU (ABLB96_03045).
  UDP-glucose <=> UDP-alpha-D-galactose (R00291, EC 5.1.3.2). Catalysed by UDP-glucose 4-epimerase: galE (ABLB96_03060), galE (ABLB96_10025).
  alpha-D-Glucose 6-phosphate <=> D-Fructose 6-phosphate (R13199, EC 5.3.1.9). Catalysed by glucose-6-phosphate isomerase: pgi (ABLB96_03055).

## Modules complete in this genome
  CMP-KDO biosynthesis, ribulose-5P => CMP-KDO (M00063)
  UDP-GlcNAc biosynthesis, prokaryotes, Fru-6P => UDP-GlcNAc (M00909)
  UDP-MurNAc biosynthesis, Fru-6P => UDP-MurNAc (M00995)
